Pathway: Metabolic pathways - Aeromonas hydrophila AL06-06 (part 6 of 9)
KEGG pathway ahh01100
Organism: Aeromonas hydrophila AL06-06 (Prokaryotes > Bacteria > other Gammaproteobacteria > Aeromonas)
Genes are placed on KEGG's reference pathway by orthology. The organism may not use every step.
Only part of this genome's gene assignments is listed here.

## Further reactions
  (S)-Methylmalonyl-CoA <=> (R)-Methylmalonyl-CoA. (R)-Methylmalonyl-CoA <=> (S)-Methylmalonyl-CoA (R02765, EC 5.1.99.1). Catalysed by methylmalonyl-CoA/ethylmalonyl-CoA epimerase: RY45_21725.
  Acetaldehyde <=> Acetyl-CoA. Acetaldehyde + CoA + NAD+ <=> Acetyl-CoA + NADH + H+ (R00228, EC 1.2.1.10). Catalysed by acetaldehyde dehydrogenase / alcohol dehydrogenase: RY45_13575.
  3-Oxo-OPC8-CoA <=> OPC6-CoA. OPC6-CoA + Acetyl-CoA <=> CoA + 3-Oxo-OPC8-CoA (R07891, EC 2.3.1.16). Catalysed by acetyl-CoA acyltransferase: fadA, RY45_12065.
  3-Oxo-OPC6-CoA <=> OPC4-CoA. OPC4-CoA + Acetyl-CoA <=> CoA + 3-Oxo-OPC6-CoA (R07895, EC 2.3.1.16). Catalysed by acetyl-CoA acyltransferase: fadA, RY45_12065.
  3-Oxo-OPC4-CoA <=> (+)-7-Isojasmonic acid CoA. (+)-7-Isojasmonic acid CoA + Acetyl-CoA <=> CoA + 3-Oxo-OPC4-CoA (R07899, EC 2.3.1.16). Catalysed by acetyl-CoA acyltransferase: fadA, RY45_12065.
  Acetoacetyl-CoA <=> (R)-3-Hydroxybutanoyl-CoA. (R)-3-Hydroxybutanoyl-CoA + NADP+ <=> Acetoacetyl-CoA + NADPH + H+ (R01977, EC 1.1.1.36). Catalysed by acetoacetyl-CoA reductase: RY45_10455.
  (2S)-Ethylmalonyl-CoA <=> (2R)-Ethylmalonyl-CoA (R09979, EC 5.1.99.1). Catalysed by methylmalonyl-CoA/ethylmalonyl-CoA epimerase: RY45_21725.
  2-Oxoglutarate <=> L-Glutamate. L-Glutamate + NADP+ + H2O <=> 2-Oxoglutarate + Ammonia + NADPH + H+ (R00248, EC 1.4.1.13, 1.4.1.4). Catalysed by glutamate dehydrogenase (NADP+): RY45_08920; glutamate synthase (NADPH) large chain: gltB (RY45_14220); glutamate synthase (NADPH) small chain: RY45_14225.
  5'-Methylthioadenosine <=> 5-Methylthio-D-ribose. 5'-Methylthioadenosine + H2O <=> Adenine + 5-Methylthio-D-ribose (R01401, EC 3.2.2.9). Catalysed by adenosylhomocysteine nucleosidase: RY45_05270, RY45_09325.
  5'-Methylthioadenosine <=> S-Methyl-5-thio-D-ribose 1-phosphate. 5'-Methylthioadenosine + Orthophosphate <=> Adenine + S-Methyl-5-thio-D-ribose 1-phosphate (R01402, EC 2.4.2.28). Catalysed by purine-nucleoside/S-methyl-5'-thioadenosine phosphorylase / adenosine deaminase: RY45_21240.
  4-Methylthio-2-oxobutanoic acid <=> L-Methionine. 4-Methylthio-2-oxobutanoic acid + L-Glutamate <=> L-Methionine + 2-Oxoglutarate (R07396, EC 2.6.1.57). Catalysed by aromatic-amino-acid transaminase: RY45_03565.
  trans-Anhydromevalonate 5-phosphate <=> Isopentenyl phosphate. trans-Anhydromevalonate 5-phosphate <=> Isopentenyl phosphate + CO2 (R12895, EC 4.1.1.126). Catalysed by flavin prenyltransferase: RY45_18245.
  L-Lysine <=> D-Lysine (R00460, EC 5.1.1.10). Catalysed by amino-acid racemase: RY45_18435; amino-acid racemase: RY45_13530.
  (R)-2-Hydroxyglutarate <=> 2-Oxoglutarate (R13036, EC 1.1.-.-). Catalysed by (R)-2-hydroxyglutarate dehydrogenase: RY45_13735.
  2-Phosphoglycolate <=> Glycolate. 2-Phosphoglycolate + H2O <=> Glycolate + Orthophosphate (R01334, EC 3.1.3.18). Catalysed by phosphoglycolate phosphatase: RY45_11655, RY45_16425.
  Uridine <=> alpha-D-Ribose 1-phosphate. Uridine + Orthophosphate <=> Uracil + alpha-D-Ribose 1-phosphate (R01876, EC 2.4.2.2, 2.4.2.3). Catalysed by uridine phosphorylase: RY45_07990, RY45_16340; purine/pyrimidine-nucleoside phosphorylase: RY45_12140.
  Cob(II)yrinate a,c diamide <=> Adenosyl cobyrinate a,c diamide. 2 ATP + 2 Cob(II)yrinate a,c diamide + [Reduced NADPH---hemoprotein reductase] <=> 2 Triphosphate + 2 Adenosyl cobyrinate a,c diamide + [Oxidized NADPH---hemoprotein reductase] (R12184, EC 2.5.1.17). Catalysed by cob(I)alamin adenosyltransferase: RY45_09890, RY45_21745.
  Adenosyl cobyrinate hexaamide <=> Adenosyl cobinamide. ATP + Adenosyl cobyrinate hexaamide + (R)-1-Aminopropan-2-ol <=> ADP + Orthophosphate + Adenosyl cobinamide (R07302, EC 6.3.1.10). Catalysed by adenosylcobinamide-phosphate synthase: RY45_09320.
  Adenosyl cobyrinate hexaamide <=> Adenosyl cobinamide phosphate. Adenosyl cobyrinate hexaamide + D-1-Aminopropan-2-ol O-phosphate + ATP <=> Adenosyl cobinamide phosphate + ADP + Orthophosphate (R06529, EC 6.3.1.10). Catalysed by adenosylcobinamide-phosphate synthase: RY45_09320.
  5-Carboxy-2-pentenoyl-CoA <=> (3S)-3-Hydroxyadipyl-CoA. 5-Carboxy-2-pentenoyl-CoA + H2O <=> (3S)-3-Hydroxyadipyl-CoA (R06942, EC 4.2.1.17). Catalysed by 3-hydroxyacyl-CoA dehydrogenase / enoyl-CoA hydratase / 3-hydroxybutyryl-CoA epimerase: fadJ; 3-hydroxyacyl-CoA dehydrogenase / enoyl-CoA hydratase / 3-hydroxybutyryl-CoA epimerase / enoyl-CoA isomerase: fadB.
  (3S)-3-Hydroxyadipyl-CoA <=> 3-Oxoadipyl-CoA. (3S)-3-Hydroxyadipyl-CoA + NAD+ <=> 3-Oxoadipyl-CoA + NADH + H+ (R06941, EC 1.1.1.35). Catalysed by 3-hydroxyacyl-CoA dehydrogenase / enoyl-CoA hydratase / 3-hydroxybutyryl-CoA epimerase: fadJ; 3-hydroxyacyl-CoA dehydrogenase / enoyl-CoA hydratase / 3-hydroxybutyryl-CoA epimerase / enoyl-CoA isomerase: fadB.
  3-Oxoadipyl-CoA <=> Succinyl-CoA. Succinyl-CoA + Acetyl-CoA <=> CoA + 3-Oxoadipyl-CoA (R00829, EC 2.3.1.16). Catalysed by acetyl-CoA acyltransferase: fadA, RY45_12065.
  Coproporphyrin III <=> Fe-coproporphyrin III. Fe-coproporphyrin III + 2 H+ <=> Coproporphyrin III + Fe2+ (R11329, EC 4.99.1.9). Catalysed by protoporphyrin/coproporphyrin ferrochelatase: RY45_12925.
  D-Fructose 6-phosphate <=> D-Mannose 6-phosphate. D-Mannose 6-phosphate <=> D-Fructose 6-phosphate (R00772, EC 5.3.1.8). Catalysed by mannose-6-phosphate isomerase: RY45_07565.
  Oxaloacetate <=> L-Aspartate. L-Aspartate + 2-Oxoglutarate <=> Oxaloacetate + L-Glutamate (R00355, EC 2.6.1.1). Catalysed by aspartate aminotransferase: RY45_08780.
  Pyruvate <=> L-Alanine. L-Alanine + 2-Oxoglutarate <=> Pyruvate + L-Glutamate (R00258, EC 2.6.1.2). Catalysed by alanine-synthesizing transaminase: RY45_13630.
  N-Acetyl-L-citrulline <=> L-Citrulline. N-Acetyl-L-citrulline + H2O <=> Acetate + L-Citrulline (R09107, EC 3.5.1.16). Catalysed by acetylornithine deacetylase: RY45_03400.
  Anthraniloyl-CoA <=> 2-Methylquinolin-4-ol. Anthraniloyl-CoA + 2 Malonyl-CoA <=> 2-Methylquinolin-4-ol + 3 CO2 + 3 CoA (R12049, EC 2.3.1.-). Catalysed by acyl carrier protein: RY45_17500.
  Indoleglycerol phosphate <=> Indole. Indoleglycerol phosphate <=> Indole + D-Glyceraldehyde 3-phosphate (R02340, EC 4.2.1.20). Catalysed by tryptophan synthase alpha chain: RY45_15135; tryptophan synthase beta chain: RY45_15130.
  Acetate <=> Acetyl-CoA. ATP + Acetate + CoA <=> AMP + Diphosphate + Acetyl-CoA (R00235, EC 6.2.1.1). Catalysed by acetyl-CoA synthetase: RY45_17245.
  CO2 <=> Formate. CO2 + Hydrogen <=> Formate (R12754, EC 1.17.98.5). Catalysed by formate dehydrogenase (hydrogenase) / hydrogen-dependent carbon dioxide reductase: RY45_12960, RY45_12965.
  5,10-Methylenetetrahydrofolate <=> 5-Methyltetrahydrofolate. 5-Methyltetrahydrofolate + NAD+ <=> 5,10-Methylenetetrahydrofolate + NADH + H+ (R07168, EC 1.5.1.54). Catalysed by methylenetetrahydrofolate reductase (NADH): metF (RY45_20640).
  Thiamin monophosphate <=> Thiamine. Thiamin monophosphate + H2O <=> Thiamine + Orthophosphate (R02135, EC 3.1.3.1, 3.1.3.100). Catalysed by alkaline phosphatase: RY45_08735, RY45_08740; ribosome biogenesis GTPase / thiamine phosphate phosphatase: RY45_17800.
  UDP-N-acetyl-alpha-D-glucosamine <=> UDP-2-acetamido-4-dehydro-2,6-dideoxyglucose. UDP-N-acetyl-alpha-D-glucosamine <=> UDP-2-acetamido-4-dehydro-2,6-dideoxyglucose + H2O (R10266, EC 4.2.1.135). Catalysed by UDP-N-acetylglucosamine 4,6-dehydratase: RY45_15010.
  5,6-Dihydrouracil <=> 3-Ureidopropionate. 5,6-Dihydrouracil + H2O <=> 3-Ureidopropionate (R02269, EC 3.5.2.2). Catalysed by dihydropyrimidinase: RY45_12020.
  (R)-5,6-Dihydrothymine <=> (R)-3-Ureidoisobutyrate. (R)-5,6-Dihydrothymine + H2O <=> (R)-3-Ureidoisobutyrate (R03055, EC 3.5.2.2). Catalysed by dihydropyrimidinase: RY45_12020.
  Starch <=> Maltodextrin. Starch + n H2O <=> (n+1) Maltodextrin (R11261, EC 3.2.1.68). Catalysed by isoamylase: RY45_10905, RY45_18560.
  L-Threonine <=> 2-Oxobutanoate. L-Threonine <=> 2-Oxobutanoate + Ammonia (R00996, EC 4.3.1.19). Catalysed by threonine dehydratase: RY45_21815.
  (Gal)1 (GlcNAc)2 (S)1 <=> (Gal)1 (GlcNAc)1 (S)1. G13074 + H2O <=> G01391 + N-Acetyl-D-glucosamine (R07809, EC 3.2.1.52). Catalysed by hexosaminidase: RY45_08310, RY45_15995.
  (Gal)1 (GlcNAc)2 (S)2 <=> (Gal)1 (GlcNAc)1 (S)1. G13073 + H2O <=> G01391 + N-Acetyl-D-glucosamine 6-sulfate (R07810, EC 3.2.1.52). Catalysed by hexosaminidase: RY45_08310, RY45_15995.
  Ammonia <=> L-Glutamine. ATP + L-Glutamate + Ammonia <=> ADP + Orthophosphate + L-Glutamine (R00253, EC 6.3.1.2). Catalysed by glutamine synthetase: glnA (RY45_01670), RY45_21580.
  (2R)-3-Sulfolactate <=> 3-Sulfopyruvate. (2R)-3-Sulfolactate + NAD+ <=> 3-Sulfopyruvate + NADH + H+ (R07136, EC 1.1.1.37). Catalysed by malate dehydrogenase: RY45_03740.
  3-Oxopropanoate <=> Acetyl-CoA. 3-Oxopropanoate + CoA + NAD+ <=> Acetyl-CoA + CO2 + NADH + H+ (R00705, EC 1.2.1.18, 1.2.1.27). Catalysed by malonate-semialdehyde dehydrogenase (acetylating) / methylmalonate-semialdehyde dehydrogenase: RY45_01510, RY45_12480.
  3-Oxopropanoate <=> Acetyl-CoA. 3-Oxopropanoate + CoA + NADP+ <=> Acetyl-CoA + CO2 + NADPH + H+ (R00706, EC 1.2.1.18). Catalysed by malonate-semialdehyde dehydrogenase (acetylating) / methylmalonate-semialdehyde dehydrogenase: RY45_01510, RY45_12480.
  O-Phospho-L-homoserine <=> L-Threonine. O-Phospho-L-homoserine + H2O <=> L-Threonine + Orthophosphate (R01466, EC 4.2.3.1). Catalysed by threonine synthase: RY45_04330, RY45_15570.
  Reduced FMN <=> FMN. Reduced FMN + NAD+ <=> FMN + NADH + H+ (R05705, EC 1.5.1.41). Catalysed by NAD(P)H-flavin reductase: fre (RY45_00785).
  Ascorbate <=> L-Ascorbate 6-phosphate. Protein N(pi)-phospho-L-histidine + Ascorbate <=> Protein histidine + L-Ascorbate 6-phosphate (R07671, EC 2.7.1.194). Catalysed by ascorbate PTS system EIIA or EIIAB component: cmtB (RY45_01160); ascorbate PTS system EIIB component: RY45_01155; ascorbate PTS system EIIC component: RY45_01150.
  L-Ribulose 5-phosphate <=> D-Xylulose 5-phosphate (R05850, EC 5.1.3.4). Catalysed by L-ribulose-5-phosphate 4-epimerase: araD (RY45_10205).
  (GalNAc)2 (GlcA)1 (S)1 <=> DWA-2. G13043 + H2O <=> DWA-2 + N-Acetylgalactosamine (R07824, EC 3.2.1.35). Catalysed by hyaluronoglucosaminidase: RY45_08040.
  1-Dephospho-KDO2-lipid A <=> 1-PEtN-KDO2-lipid A. Phosphatidylethanolamine + 1-Dephospho-KDO2-lipid A <=> Diacylglycerol + 1-PEtN-KDO2-lipid A (R12202, EC 2.7.8.43). Catalysed by lipid A ethanolaminephosphotransferase: RY45_08285, RY45_13840.
  L-Serine <=> Pyruvate. L-Serine <=> Pyruvate + Ammonia (R00220, EC 4.3.1.17, 4.3.1.19). Catalysed by L-serine dehydratase: RY45_12145, RY45_12150; threonine dehydratase: RY45_21815.
  8-Amino-7-(carboxyamino)nonanoate <=> Dethiobiotin. 8-Amino-7-(carboxyamino)nonanoate + ATP <=> Dethiobiotin + ADP + Orthophosphate (R12934, EC 6.3.3.3). Catalysed by dethiobiotin synthetase: bioD.
  S-Adenosyl-L-homocysteine <=> L-Homocysteine. S-Adenosyl-L-homocysteine + H2O <=> Adenosine + L-Homocysteine (R00192, EC 3.13.2.1). Catalysed by adenosylhomocysteinase: RY45_08830.
  1D-myo-Inositol 3-phosphate <=> myo-Inositol. 1D-myo-Inositol 3-phosphate + H2O <=> myo-Inositol + Orthophosphate (R01187, EC 3.1.3.25). Catalysed by myo-inositol-1(or 4)-monophosphatase: RY45_09345.
  (S)-Malate <=> Pyruvate + CO2. (S)-Malate + NADP+ <=> Pyruvate + CO2 + NADPH + H+ (R00216, EC 1.1.1.40). Catalysed by malate dehydrogenase (oxaloacetate-decarboxylating)(NADP+): RY45_21775.
  2-Oxo-2,3-dihydrofuran-5-acetate <=> 3-Oxoadipate. 2-Oxo-2,3-dihydrofuran-5-acetate + H2O <=> 3-Oxoadipate (R02991, EC 3.1.1.24). Catalysed by 3-oxoadipate enol-lactonase: RY45_14635.
  sn-Glycerol 3-phosphate <=> 1-Acyl-sn-glycerol 3-phosphate. sn-Glycerol 3-phosphate + Acyl-CoA <=> 1-Acyl-sn-glycerol 3-phosphate + CoA (R00851, EC 2.3.1.15). Catalysed by glycerol-3-phosphate O-acyltransferase: RY45_01195.
  1-Acyl-sn-glycerol 3-phosphate <=> Phosphatidate. Phosphatidate + CoA <=> 1-Acyl-sn-glycerol 3-phosphate + Acyl-CoA (R02241, EC 2.3.1.51). Catalysed by 1-acyl-sn-glycerol-3-phosphate acyltransferase: RY45_19360.
  1,2-Diacyl-sn-glycerol <=> Triacylglycerol. Triacylglycerol + CoA <=> 1,2-Diacyl-sn-glycerol + Acyl-CoA (R02251, EC 2.3.1.20). Catalysed by wax synthase / diacylglycerol O-acyltransferase: RY45_11510.
  (S)-1-Pyrroline-5-carboxylate <=> L-Proline. L-Proline + NAD+ <=> (S)-1-Pyrroline-5-carboxylate + NADH + H+ (R01248, EC 1.5.1.2). Catalysed by pyrroline-5-carboxylate reductase: RY45_18760.
  3-(Methylthio)propanoate <=> 3-(Methylthio)propanoyl-CoA. ATP + 3-(Methylthio)propanoate + CoA <=> AMP + Diphosphate + 3-(Methylthio)propanoyl-CoA (R10820, EC 6.2.1.44). Catalysed by 3-(methylthio)propionyl---CoA ligase: RY45_11920.
  Prephenate <=> 3-(4-Hydroxyphenyl)pyruvate. Prephenate + NAD+ <=> 3-(4-Hydroxyphenyl)pyruvate + CO2 + NADH + H+ (R01728, EC 1.3.1.12). Catalysed by chorismate mutase / prephenate dehydrogenase: tyrA.
  Prephenate <=> L-Arogenate. Oxaloacetate + L-Arogenate <=> L-Aspartate + Prephenate (R01731, EC 2.6.1.57). Catalysed by aromatic-amino-acid transaminase: RY45_03565.
  L-Ornithine <=> D-Ornithine (R00672, EC 5.1.1.10). Catalysed by amino-acid racemase: RY45_18435; amino-acid racemase: RY45_13530.
  Dihydrolipoylprotein <=> Enzyme N6-(dihydrolipoyl)lysine. Dihydrolipoylprotein + Lipoyl-carrier protein E2 <=> Glycine cleavage system H + Enzyme N6-(dihydrolipoyl)lysine (R12432, EC 2.3.1.204). Catalysed by lipoyl-[GcvH]:protein N-lipoyltransferase: RY45_06815.
  L-Arogenate <=> L-Phenylalanine. L-Arogenate <=> L-Phenylalanine + H2O + CO2 (R00691, EC 4.2.1.51). Catalysed by chorismate mutase / prephenate dehydratase: pheA.
  N-Acetyl-D-glucosamine <=> N-Acetyl-D-glucosamine 6-phosphate. ATP + N-Acetyl-D-glucosamine <=> ADP + N-Acetyl-D-glucosamine 6-phosphate (R01201, EC 2.7.1.59). Catalysed by N-acetylglucosamine kinase: RY45_06705.
  L-Ornithine <=> Putrescine. L-Ornithine <=> Putrescine + CO2 (R00670, EC 4.1.1.17). Catalysed by ornithine decarboxylase: RY45_06785.
  UDP-glucuronate <=> UDP-D-galacturonate (R01385, EC 5.1.3.6). Catalysed by UDP-glucuronate 4-epimerase: RY45_05315.
  Hexadecanoic acid <=> Palmitoyl-CoA. ATP + Hexadecanoic acid + CoA <=> AMP + Palmitoyl-CoA + Diphosphate (R01280, EC 6.2.1.3). Catalysed by long-chain-fatty-acid---CoA ligase: RY45_04070, RY45_10165, RY45_11825.
  Ubiquinone + NADH + H+ => Ubiquinol + NAD+. Ubiquinone + NADH + H+ + 4 H+ <=> Ubiquinol + NAD+ + 4 H+ (R11945, EC 7.1.1.2). Catalysed by NADH-quinone oxidoreductase subunit A: RY45_09705; NADH-quinone oxidoreductase subunit B: RY45_09700; NADH-quinone oxidoreductase subunit E: RY45_09690; NADH-quinone oxidoreductase subunit F: RY45_09685; NADH-quinone oxidoreductase subunit G: RY45_09680; NADH-quinone oxidoreductase subunit H: RY45_09675; NADH-quinone oxidoreductase subunit I: RY45_09670; NADH-quinone oxidoreductase subunit J: RY45_09665; NADH-quinone oxidoreductase subunit K: RY45_09660; NADH-quinone oxidoreductase subunit L: RY45_09655; NADH-quinone oxidoreductase subunit M: RY45_09650; NADH-quinone oxidoreductase subunit N: RY45_09645; NADH-quinone oxidoreductase subunit C/D: RY45_09695.
  D-Ribose 5-phosphate <=> 5-Phospho-alpha-D-ribose 1-diphosphate. ATP + D-Ribose 5-phosphate <=> AMP + 5-Phospho-alpha-D-ribose 1-diphosphate (R01049, EC 2.7.6.1). Catalysed by ribose-phosphate pyrophosphokinase: RY45_16270.
  2-Oxoadipate <=> Glutaryl-CoA. 2-Oxoadipate + CoA + NAD+ <=> Glutaryl-CoA + CO2 + NADH + H+ (R01933, EC 1.2.1.-). Catalysed by dihydrolipoyl dehydrogenase: RY45_19995; 2-oxoglutarate dehydrogenase E2 component (dihydrolipoamide succinyltransferase): RY45_10340.
  Malonyl-[acyl-carrier protein] + Hexadecanoyl-[acp] <=> 3-Oxostearoyl-[acp]. Hexadecanoyl-[acp] + Malonyl-[acyl-carrier protein] <=> 3-Oxostearoyl-[acp] + Acyl-carrier protein + CO2 (R07762, EC 2.3.1.179, 2.3.1.41). Catalysed by 3-oxoacyl-[acyl-carrier-protein] synthase I: RY45_10295, RY45_17445; 3-oxoacyl-[acyl-carrier-protein] synthase II: RY45_11595, RY45_17430.
  3-Oxostearoyl-[acp] <=> (3R)-3-Hydroxyoctadecanoyl-[acyl-carrier protein]. 3-Oxostearoyl-[acp] + NADPH + H+ <=> (3R)-3-Hydroxyoctadecanoyl-[acyl-carrier protein] + NADP+ (R07763, EC 1.1.1.100). Catalysed by 3-oxoacyl-[acyl-carrier protein] reductase: fabG, RY45_21675.
  (3R)-3-Hydroxyoctadecanoyl-[acyl-carrier protein] <=> (2E)-Octadecenoyl-[acp]. (3R)-3-Hydroxyoctadecanoyl-[acyl-carrier protein] <=> (2E)-Octadecenoyl-[acp] + H2O (R07764, EC 2.3.1.-, 4.2.1.-). Catalysed by 3-hydroxyacyl-[acyl-carrier-protein] dehydratase: RY45_06350.
  Octanoic acid <=> [Lipoyl-carrier protein E2]-N6-octanoyl-L-lysine. ATP + Octanoic acid + Lipoyl-carrier protein E2 <=> [Lipoyl-carrier protein E2]-N6-octanoyl-L-lysine + AMP + Diphosphate (R12429, EC 6.3.1.20). Catalysed by lipoate---protein ligase: lplA (RY45_15320).
  Retinol <=> Retinal. Retinol + NAD+ <=> Retinal + NADH + H+ (R02124, EC 1.1.1.1). Catalysed by S-(hydroxymethyl)glutathione dehydrogenase / alcohol dehydrogenase: RY45_01355.
  CoA <=> Acyl-carrier protein. CoA + Apo-[acyl-carrier protein] <=> Adenosine 3',5'-bisphosphate + Acyl-carrier protein (R01625, EC 2.7.8.7, 2.7.8.-). Catalysed by enterobactin synthetase component D / holo-[acyl-carrier protein] synthase: RY45_12840; 4'-phosphopantetheinyl transferase: RY45_07000.
  Acyl-carrier protein <=> Pantetheine 4'-phosphate. Acyl-carrier protein + H2O <=> Pantetheine 4'-phosphate + Apo-[acyl-carrier protein] (R01623, EC 3.1.4.14). Catalysed by acyl carrier protein phosphodiesterase: RY45_09195.
  Pantetheine 4'-phosphate <=> Dephospho-CoA. Dephospho-CoA + H2O <=> Pantetheine 4'-phosphate + AMP (R03036, EC 3.6.1.9). Catalysed by nucleoside triphosphate diphosphatase: mazG (RY45_04595).
  Acetoacetyl-CoA <=> Acetoacetate. ATP + Acetoacetate + CoA <=> AMP + Diphosphate + Acetoacetyl-CoA (R01357, EC 6.2.1.16). Catalysed by acetoacetyl-CoA synthetase: RY45_00995.
  (S)-3-Hydroxybutanoyl-CoA <=> (R)-3-Hydroxybutanoyl-CoA (R03276, EC 5.1.2.3). Catalysed by 3-hydroxyacyl-CoA dehydrogenase / enoyl-CoA hydratase / 3-hydroxybutyryl-CoA epimerase: fadJ; 3-hydroxyacyl-CoA dehydrogenase / enoyl-CoA hydratase / 3-hydroxybutyryl-CoA epimerase / enoyl-CoA isomerase: fadB.
  (R)-3-Hydroxybutanoyl-CoA <=> Poly-beta-hydroxybutyrate. n (R)-3-Hydroxybutanoyl-CoA <=> Poly-beta-hydroxybutyrate + n CoA (R04254, EC 2.3.1.304). Catalysed by poly[(R)-3-hydroxyalkanoate] polymerase subunit PhaC: RY45_10775.
  Crotonoyl-CoA <=> Butanoyl-CoA. Butanoyl-CoA + NAD+ <=> Crotonoyl-CoA + NADH + H+ (R01171, EC 1.3.1.44). Catalysed by enoyl-[acyl-carrier protein] reductase / trans-2-enoyl-CoA reductase (NAD+): RY45_00250, RY45_13640.
  3-Oxopropanoate <=> beta-Alanine. L-Alanine + 3-Oxopropanoate <=> Pyruvate + beta-Alanine (R00907, EC 2.6.1.18). Catalysed by beta-alanine--pyruvate transaminase: RY45_01505.
  3-Oxopropanoate <=> beta-Alanine. beta-Alanine + 2-Oxoglutarate <=> 3-Oxopropanoate + L-Glutamate (R00908, EC 2.6.1.19). Catalysed by 4-aminobutyrate aminotransferase / (S)-3-amino-2-methylpropionate transaminase / 5-aminovalerate transaminase: RY45_15480.
  Propanoyl-CoA <=> Propanoyl phosphate. Propanoyl-CoA + Orthophosphate <=> Propanoyl phosphate + CoA (R00921, EC 2.3.1.8). Catalysed by phosphate acetyltransferase: RY45_04945.
  Propanoyl-CoA <=> 2-Methylacetoacetyl-CoA. Propanoyl-CoA + Acetyl-CoA <=> CoA + 2-Methylacetoacetyl-CoA (R00927, EC 2.3.1.16). Catalysed by acetyl-CoA acyltransferase: fadA, RY45_12065.
  Propanoyl-CoA <=> Enzyme N6-(S-propyldihydrolipoyl)lysine. Propanoyl-CoA + Enzyme N6-(dihydrolipoyl)lysine <=> CoA + Enzyme N6-(S-propyldihydrolipoyl)lysine (R10998, EC 2.3.1.168). Catalysed by 2-oxoisovalerate dehydrogenase E2 component (dihydrolipoyl transacylase): RY45_14940.
  Fumarate <=> L-Aspartate. L-Aspartate <=> Fumarate + Ammonia (R00490, EC 4.3.1.1). Catalysed by aspartate ammonia-lyase: aspA (RY45_04785).
  L-Glutamate <=> L-Glutamine. L-Glutamine + H2O <=> L-Glutamate + Ammonia (R00256, EC 3.5.1.2, 6.3.5.5). Catalysed by glutaminase: RY45_17895; carbamoyl-phosphate synthase large subunit: carB; carbamoyl-phosphate synthase small subunit: RY45_14330.
  2-Oxoglutarate <=> L-Glutamate. 2 L-Glutamate + NADP+ <=> L-Glutamine + 2-Oxoglutarate + NADPH + H+ (R00114, EC 1.4.1.13). Catalysed by glutamate synthase (NADPH) large chain: gltB; glutamate synthase (NADPH) small chain: RY45_14225.
  L-Glutamate <=> (S)-1-Pyrroline-5-carboxylate. (S)-1-Pyrroline-5-carboxylate + NAD+ + 2 H2O <=> L-Glutamate + NADH + H+ (R00707, EC 1.2.1.88). Catalysed by RHH-type transcriptional regulator, proline utilization regulon repressor / proline dehydrogenase / delta 1-pyrroline-5-carboxylate dehydrogenase: RY45_04380.
  2-Oxoglutarate <=> L-Glutamate. L-Glutamate + NAD+ + H2O <=> 2-Oxoglutarate + Ammonia + NADH + H+ (R00243, EC 1.4.1.2). Catalysed by glutamate dehydrogenase: RY45_11425.
  (4R)-4-Hydroxy-2-oxoglutarate <=> L-erythro-4-Hydroxyglutamate. L-erythro-4-Hydroxyglutamate + 2-Oxoglutarate <=> (4R)-4-Hydroxy-2-oxoglutarate + L-Glutamate (R05052, EC 2.6.1.1). Catalysed by aspartate aminotransferase: RY45_08780.
  L-erythro-4-Hydroxyglutamate <=> L-1-Pyrroline-3-hydroxy-5-carboxylate. L-1-Pyrroline-3-hydroxy-5-carboxylate + NAD+ + 2 H2O <=> L-erythro-4-Hydroxyglutamate + NADH + H+ (R04444, EC 1.2.1.88). Catalysed by RHH-type transcriptional regulator, proline utilization regulon repressor / proline dehydrogenase / delta 1-pyrroline-5-carboxylate dehydrogenase: RY45_04380.
  L-erythro-4-Hydroxyglutamate <=> L-1-Pyrroline-3-hydroxy-5-carboxylate. L-1-Pyrroline-3-hydroxy-5-carboxylate + NADP+ + 2 H2O <=> L-erythro-4-Hydroxyglutamate + NADPH + H+ (R04445, EC 1.2.1.88). Catalysed by RHH-type transcriptional regulator, proline utilization regulon repressor / proline dehydrogenase / delta 1-pyrroline-5-carboxylate dehydrogenase: RY45_04380.
  L-erythro-4-Hydroxyglutamate <=> L-4-Hydroxyglutamate semialdehyde. L-erythro-4-Hydroxyglutamate + NADH + H+ <=> L-4-Hydroxyglutamate semialdehyde + NAD+ + H2O (R05051, EC 1.2.1.88). Catalysed by RHH-type transcriptional regulator, proline utilization regulon repressor / proline dehydrogenase / delta 1-pyrroline-5-carboxylate dehydrogenase: RY45_04380.
  Pyridoxine <=> Pyridoxine phosphate. ATP + Pyridoxine <=> ADP + Pyridoxine phosphate (R01909, EC 2.7.1.35). Catalysed by pyridoxine kinase: RY45_06395, RY45_10795.
  Pyridoxine <=> Pyridoxine phosphate. Pyridoxine + Orthophosphate <=> Pyridoxine phosphate + H2O (R01911, EC 3.1.3.74). Catalysed by sugar-phosphatase / pyridoxal phosphatase: RY45_00170.
  Glycine <=> L-2-Amino-3-oxobutanoic acid. Acetyl-CoA + Glycine <=> CoA + L-2-Amino-3-oxobutanoic acid (R00371, EC 2.3.1.29). Catalysed by glycine C-acetyltransferase: RY45_21980.
  L-Threonine <=> L-2-Amino-3-oxobutanoic acid. L-Threonine + NAD+ <=> L-2-Amino-3-oxobutanoic acid + NADH + H+ (R01465, EC 1.1.1.103). Catalysed by threonine 3-dehydrogenase: tdh (RY45_21985).
  Ammonia <=> Hydroxylamine. Ammonia + NAD+ + H2O <=> Hydroxylamine + NADH + H+ (R00143, EC 1.7.99.1). Catalysed by hydroxylamine reductase: RY45_05930.
  Ammonia <=> Carbamoyl phosphate. ATP + Ammonia + HCO3- <=> ADP + Carbamoyl phosphate + H2O (R00150, EC 2.7.2.2). Catalysed by carbamate kinase: RY45_12015, RY45_21345.
  Acetate <=> Acetyl adenylate. ATP + Acetate <=> Diphosphate + Acetyl adenylate (R00316, EC 6.2.1.1). Catalysed by acetyl-CoA synthetase: RY45_17245.
  Acetyl adenylate <=> Acetyl-CoA. Acetyl adenylate + CoA <=> AMP + Acetyl-CoA (R00236, EC 6.2.1.1). Catalysed by acetyl-CoA synthetase: RY45_17245.
  Acetaldehyde <=> Acetate. Acetaldehyde + NADP+ + H2O <=> Acetate + NADPH + H+ (R00711, EC 1.2.1.-). Catalysed by aldehyde dehydrogenase: RY45_06655.
  Acetaldehyde <=> Phosphonoacetaldehyde. Phosphonoacetaldehyde + H2O <=> Acetaldehyde + Orthophosphate (R00747, EC 3.11.1.1). Catalysed by phosphonoacetaldehyde hydrolase: RY45_10400.
  (R)-Lactate <=> Methylglyoxal. (R)-Lactate <=> Methylglyoxal + H2O (R09796, EC 4.2.1.130). Catalysed by D-lactate dehydratase / protein deglycase: RY45_16090.
  Acetyl phosphate <=> Acetate. Acetyl phosphate + H2O <=> Acetate + Orthophosphate (R00317, EC 3.6.1.7). Catalysed by acylphosphatase: RY45_11700.
  Pyruvate <=> Acetyl-CoA. Acetyl-CoA + Formate <=> CoA + Pyruvate (R00212, EC 2.3.1.54). Catalysed by formate C-acetyltransferase: RY45_10405.
  Pyruvate <=> (R)-Lactate. (R)-Lactate + NAD+ <=> Pyruvate + NADH + H+ (R00704, EC 1.1.1.28). Catalysed by D-lactate dehydrogenase: RY45_21605.
  Pyruvate <=> L-Cysteine. L-Cysteine + H2O <=> Hydrogen sulfide + Pyruvate + Ammonia (R00782, EC 4.4.1.13). Catalysed by cysteine-S-conjugate beta-lyase: RY45_07540, RY45_16040.
  L-Cystine <=> Thiocysteine. L-Cystine + H2O <=> Pyruvate + Ammonia + Thiocysteine (R02408, EC 4.4.1.13). Catalysed by cysteine-S-conjugate beta-lyase: RY45_07540, RY45_16040.
  L-Cysteate <=> 3-Sulfopyruvate. L-Cysteate + 2-Oxoglutarate <=> 3-Sulfopyruvate + L-Glutamate (R02433, EC 2.6.1.1). Catalysed by aspartate aminotransferase: RY45_08780.
  D-Alanine <=> D-Alanyl-D-alanine. ATP + 2 D-Alanine <=> ADP + Orthophosphate + D-Alanyl-D-alanine (R01150, EC 6.3.2.4). Catalysed by D-alanine-D-alanine ligase: RY45_10860.
  L-Cysteine <=> D-Cysteine (R00903, EC 5.1.1.10). Catalysed by amino-acid racemase: RY45_18435; amino-acid racemase: RY45_13530.
  3-Sulfinylpyruvate <=> 3-Sulfino-L-alanine. 3-Sulfino-L-alanine + 2-Oxoglutarate <=> 3-Sulfinylpyruvate + L-Glutamate (R02619, EC 2.6.1.1). Catalysed by aspartate aminotransferase: RY45_08780.
  L-Cysteine + [Enzyme]-cysteine <=> [Enzyme]-S-sulfanylcysteine. [Enzyme]-cysteine + L-Cysteine <=> [Enzyme]-S-sulfanylcysteine + L-Alanine (R07460, EC 2.8.1.7). Catalysed by cysteine desulfurase: RY45_09530.
  3-Sulfino-L-alanine <=> Hypotaurine. 3-Sulfino-L-alanine <=> Hypotaurine + CO2 (R02466, EC 4.1.1.15). Catalysed by glutamate decarboxylase: RY45_17965.
  Taurine <=> L-Cysteate. L-Cysteate <=> Taurine + CO2 (R01682, EC 4.1.1.15). Catalysed by glutamate decarboxylase: RY45_17965.
  Mercaptopyruvate <=> L-Cysteine. L-Cysteine + 2-Oxoglutarate <=> Mercaptopyruvate + Glutamate (R00896, EC 2.6.1.1). Catalysed by aspartate aminotransferase: RY45_08780.
  Phosphoenolpyruvate <=> Pyruvate. Nucleoside triphosphate + Pyruvate <=> NDP + Phosphoenolpyruvate (R02320, EC 2.7.1.40). Catalysed by pyruvate kinase: RY45_00140, RY45_07150, RY45_15760.
  Oxaloacetate <=> L-Aspartate. L-Aspartate + H2O + Oxygen <=> Oxaloacetate + Ammonia + Hydrogen peroxide (R00357, EC 1.4.3.16). Catalysed by L-aspartate oxidase: RY45_04465.
  Glyoxylate <=> Glycolate. Glycolate + NAD+ <=> Glyoxylate + NADH + H+ (R00717, EC 1.1.1.29). Catalysed by glycerate dehydrogenase: RY45_16655.
  2-Oxoglutarate <=> Succinyl-CoA. 2-Oxoglutarate + CoA + NAD+ <=> Succinyl-CoA + CO2 + NADH + H+ (R08549, EC 1.2.1.105). Catalysed by 2-oxoglutarate dehydrogenase E1 component: RY45_10335; dihydrolipoyl dehydrogenase: RY45_19995; 2-oxoglutarate dehydrogenase E2 component (dihydrolipoamide succinyltransferase): RY45_10340.
  D-Glutamate <=> D-Glutamine. D-Glutamine + H2O <=> D-Glutamate + Ammonia (R01579, EC 3.5.1.2). Catalysed by glutaminase: RY45_17895.
  L-Glutamine <=> D-Glutamine (R00579, EC 5.1.1.10). Catalysed by amino-acid racemase: RY45_18435; amino-acid racemase: RY45_13530.
  2-Methylprop-2-enoyl-CoA <=> (S)-3-Hydroxyisobutyryl-CoA. 2-Methylprop-2-enoyl-CoA + H2O <=> (S)-3-Hydroxyisobutyryl-CoA (R04224, EC 4.2.1.17). Catalysed by 3-hydroxyacyl-CoA dehydrogenase / enoyl-CoA hydratase / 3-hydroxybutyryl-CoA epimerase: fadJ; 3-hydroxyacyl-CoA dehydrogenase / enoyl-CoA hydratase / 3-hydroxybutyryl-CoA epimerase / enoyl-CoA isomerase: fadB.
